Biosynthesis of nucleotide sugars - Nocardioides sp. JS614
KEGG pathway nca01250
Organism: Nocardioides sp. JS614 (Prokaryotes > Bacteria > Actinomycetota > Nocardioides)
Derived from the reference map by orthology, which does not show that the pathway is active here.
Class: Pathway map

UDP-MurNAc biosynthesis, Fru-6P => UDP-MurNAc (module M00995, complete in this genome)
1) D-Fructose 6-phosphate => D-Glucosamine 6-phosphate. L-Glutamine + D-Fructose 6-phosphate <=> L-Glutamate + D-Glucosamine 6-phosphate (R00768, EC 2.6.1.16). Catalysed by glutamine---fructose-6-phosphate transaminase (isomerizing): Noca_0872, Noca_0896, Noca_4602.
2) D-Glucosamine 6-phosphate => alpha-D-Glucosamine 1-phosphate. alpha-D-Glucosamine 1-phosphate <=> D-Glucosamine 6-phosphate (R02060, EC 5.4.2.10). Catalysed by phosphoglucosamine mutase: Noca_0891.
3) alpha-D-Glucosamine 1-phosphate => N-Acetyl-alpha-D-glucosamine 1-phosphate. Acetyl-CoA + alpha-D-Glucosamine 1-phosphate <=> CoA + N-Acetyl-alpha-D-glucosamine 1-phosphate (R05332, EC 2.3.1.157). Catalysed by bifunctional UDP-N-acetylglucosamine pyrophosphorylase / glucosamine-1-phosphate N-acetyltransferase: Noca_0908.
4) N-Acetyl-alpha-D-glucosamine 1-phosphate => UDP-N-acetyl-alpha-D-glucosamine. UTP + N-Acetyl-alpha-D-glucosamine 1-phosphate <=> Diphosphate + UDP-N-acetyl-alpha-D-glucosamine (R00416, EC 2.7.7.23). Catalysed by bifunctional UDP-N-acetylglucosamine pyrophosphorylase / glucosamine-1-phosphate N-acetyltransferase: Noca_0908.
5) UDP-N-acetyl-alpha-D-glucosamine => UDP-N-acetyl-3-(1-carboxyvinyl)-D-glucosamine. Phosphoenolpyruvate + UDP-N-acetyl-alpha-D-glucosamine <=> UDP-N-acetyl-3-(1-carboxyvinyl)-D-glucosamine + Orthophosphate (R00660, EC 2.5.1.7). Catalysed by UDP-N-acetylglucosamine 1-carboxyvinyltransferase: Noca_2672.
6) UDP-N-acetyl-3-(1-carboxyvinyl)-D-glucosamine => UDP-N-acetylmuramate. UDP-N-acetylmuramate + NAD+ <=> UDP-N-acetyl-3-(1-carboxyvinyl)-D-glucosamine + NADH + H+ (R03191, EC 1.3.1.98). Catalysed by UDP-N-acetylmuramate dehydrogenase: Noca_0672. Alternatively: UDP-N-acetylmuramate + NADP+ <=> UDP-N-acetyl-3-(1-carboxyvinyl)-D-glucosamine + NADPH + H+ (R03192, EC 1.3.1.98). Catalysed by UDP-N-acetylmuramate dehydrogenase: Noca_0672.

UDP-Glc biosynthesis, Glc => UDP-Glc (module M00549, complete in this genome)
1) alpha-D-Glucose => alpha-D-Glucose 6-phosphate. ATP + alpha-D-Glucose <=> ADP + alpha-D-Glucose 6-phosphate (R01786, EC 2.7.1.2). Catalysed by glucokinase: Noca_3108, Noca_3109, Noca_4485. Alternatively: Polyphosphate + alpha-D-Glucose <=> Polyphosphate + alpha-D-Glucose 6-phosphate (R02189, EC 2.7.1.63). Catalysed by polyphosphate glucokinase: Noca_0116.
2) alpha-D-Glucose 6-phosphate => D-Glucose 1-phosphate. D-Glucose 1-phosphate <=> alpha-D-Glucose 6-phosphate (R00959, EC 5.4.2.2). Catalysed by phosphoglucomutase: Noca_4438.
3) D-Glucose 1-phosphate => UDP-glucose. UTP + D-Glucose 1-phosphate <=> Diphosphate + UDP-glucose (R00289, EC 2.7.7.9). Catalysed by UTP--glucose-1-phosphate uridylyltransferase: Noca_0790.

GDP-Man biosynthesis, Fru-6P => GDP-Man (module M01000, complete in this genome)
1) D-Fructose 6-phosphate <=> D-Mannose 6-phosphate. D-Mannose 6-phosphate <=> D-Fructose 6-phosphate (R00772, EC 5.3.1.8). Catalysed by mannose-6-phosphate isomerase: Noca_1596, Noca_4186, Noca_4202.
2) D-Mannose 6-phosphate <=> D-Mannose 1-phosphate (R01818, EC 5.4.2.8). Catalysed by phosphomannomutase: Noca_1425, Noca_3526.
3) D-Mannose 1-phosphate => GDP-mannose. GTP + D-Mannose 1-phosphate <=> Diphosphate + GDP-mannose (R00885, EC 2.7.7.13). Catalysed by mannose-1-phosphate guanylyltransferase: Noca_1407.

UDP-Galf biosynthesis, UDP-Glc => UDP-Galf (module M01004, complete in this genome)
1) UDP-glucose <=> UDP-alpha-D-galactose (R00291, EC 5.1.3.2). Catalysed by UDP-glucose 4-epimerase: Noca_0486, Noca_2993, Noca_3305, Noca_4161.
2) UDP-alpha-D-galactose <=> UDP-alpha-D-galactofuranose (R00505, EC 5.4.99.9). Catalysed by UDP-galactopyranose mutase: Noca_1401.

Further reactions
  dTDP-3,4-dioxo-2,6-dideoxy-D-glucose => dTDP-3-amino-2,3,6-trideoxy-4-keto-D-glucose. dTDP-3,4-dioxo-2,6-dideoxy-D-glucose + L-Glutamate <=> dTDP-3-amino-2,3,6-trideoxy-4-keto-D-glucose + 2-Oxoglutarate (R06631, EC 2.6.1.-). Catalysed by dTDP-3-amino-2,3,6-trideoxy-4-keto-D-glucose/dTDP-3-amino-3,4,6-trideoxy-alpha-D-glucose/dTDP-2,6-dideoxy-D-kanosamine transaminase: Noca_4220.
  UDP-2-acetamido-3-amino-2,3-dideoxy-alpha-D-glucuronate => UDP-2,3-diacetamido-2,3-dideoxy-alpha-D-glucuronate. Acetyl-CoA + UDP-2-acetamido-3-amino-2,3-dideoxy-alpha-D-glucuronate <=> CoA + UDP-2,3-diacetamido-2,3-dideoxy-alpha-D-glucuronate (R10100, EC 2.3.1.201). Catalysed by UDP-2-acetamido-3-amino-2,3-dideoxy-glucuronate N-acetyltransferase: Noca_4209.
  GDP-mannose => GDP-4-dehydro-6-deoxy-D-mannose. GDP-mannose <=> GDP-4-dehydro-6-deoxy-D-mannose + H2O (R00888, EC 4.2.1.47). Catalysed by GDPmannose 4,6-dehydratase: Noca_4181, Noca_4182, Noca_4203.
  dTDP-3-oxo-4,6-dideoxy-D-glucose => dTDP-3-amino-3,4,6-trideoxy-D-glucose. dTDP-3-oxo-4,6-dideoxy-D-glucose + L-Glutamate <=> dTDP-3-amino-3,4,6-trideoxy-D-glucose + 2-Oxoglutarate (R06426, EC 2.6.1.106). Catalysed by dTDP-3-amino-2,3,6-trideoxy-4-keto-D-glucose/dTDP-3-amino-3,4,6-trideoxy-alpha-D-glucose/dTDP-2,6-dideoxy-D-kanosamine transaminase: Noca_4220.
  dTDP-3-oxo-2,6-dideoxy-D-glucose <=> dTDP-2,6-dideoxy-D-kanosamine (R08928). Catalysed by dTDP-3-amino-2,3,6-trideoxy-4-keto-D-glucose/dTDP-3-amino-3,4,6-trideoxy-alpha-D-glucose/dTDP-2,6-dideoxy-D-kanosamine transaminase: Noca_4220.
  UDP-glucose => UDP-glucuronate. UDP-glucose + H2O + 2 NAD+ <=> UDP-glucuronate + 2 NADH + 2 H+ (R00286, EC 1.1.1.22). Catalysed by UDPglucose 6-dehydrogenase: Noca_4579.
  alpha-D-Galactose => alpha-D-Galactose 1-phosphate. ATP + alpha-D-Galactose <=> ADP + alpha-D-Galactose 1-phosphate (R01092, EC 2.7.1.6). Catalysed by galactokinase: Noca_2607.
  UDP-N-acetyl-D-mannosamine => UDP-N-acetyl-D-mannosaminouronate. UDP-N-acetyl-D-mannosamine + 2 NAD+ + H2O <=> UDP-N-acetyl-D-mannosaminouronate + 2 NADH + 2 H+ (R03317, EC 1.1.1.336). Catalysed by UDP-N-acetyl-D-mannosaminuronic acid dehydrogenase: Noca_2995.
  D-Glucose 1-phosphate => ADP-glucose. ATP + D-Glucose 1-phosphate <=> Diphosphate + ADP-glucose (R00948, EC 2.7.7.27). Catalysed by glucose-1-phosphate adenylyltransferase: Noca_3717.
  alpha-D-Glucose 6-phosphate <=> D-Fructose 6-phosphate (R13199, EC 5.3.1.9). Catalysed by glucose-6-phosphate isomerase: Noca_2539.
  UDP-L-arabinose <=> UDP-L-arabinofuranose (R09009, EC 5.4.99.9). Catalysed by UDP-galactopyranose mutase: Noca_1401.
  D-Fructose => D-Fructose 6-phosphate. ATP + D-Fructose <=> ADP + D-Fructose 6-phosphate (R00760, EC 2.7.1.4). Catalysed by fructokinase: Noca_0062, Noca_3872.

Modules complete in this genome
  UDP-Glc biosynthesis, Glc => UDP-Glc (M00549)
  UDP-GlcNAc biosynthesis, prokaryotes, Fru-6P => UDP-GlcNAc (M00909)
  UDP-MurNAc biosynthesis, Fru-6P => UDP-MurNAc (M00995)
  UDP-Galf biosynthesis, UDP-Glc => UDP-Galf (M01004)
  GDP-Man biosynthesis, Fru-6P => GDP-Man (M01000)
